SRR9220541.asm1 (Gibbons-Lab/2021_microbiome_course_data): Pyrimidine metabolism
Organism: an organism or community that the file does not name
8 reactions and 7 genes.
The model file names no subsystems; reactions are grouped by the subsystem or pathway that their identifiers have in BiGG, VMH, KEGG or MetaCyc, so a group may be only a fragment of its pathway.

- CTP + H2O + H+ → Ammonium + UTP in the cytosol. DCTP deaminase (EC 3.5.4.13), encoded by k141_242_25.
- H2O + UTP → H+ + Phosphate + UDP in the cytosol. Nucleoside-triphosphatase (UTP) (EC 3.1.3.2, 3.6.1.15, 3.6.1.39, 3.6.1.5), encoded by k141_297_1.
- Reduced FMN + UTP → DUTP + FMN C17H19N4O9P + H2O in the cytosol. RNTR4_2, encoded by k141_243_13.
- Cytosine + Alpha-D-Ribose 1-phosphate ⇌ Cytidine + Phosphate in the cytosol. Pyrimidine-nucleoside phosphorylase (cytosine) (EC 2.4.2.2), encoded by k141_214_30.
- Cytidine + ITP → CMP + H+ + IDP in the cytosol. ITP:cytidine 5'-phosphotransferase (EC 2.7.1.48), encoded by k141_242_24.
- H+ + IDP + Phosphoenolpyruvate → ITP + Pyruvate in the cytosol. Pyruvate kinase(5) (EC 2.7.1.40), encoded by k141_176_163 or k141_279_20.
- ITP + Uridine → H+ + IDP + UMP in the cytosol. Uridine kinase (ITP:Uridine) (EC 2.7.1.48), encoded by k141_242_24.
- CTP + Reduced FMN → DCTP + FMN C17H19N4O9P + H2O in the cytosol. RNTR3_2, encoded by k141_243_13.